Pentose phosphate pathway in Collinsella stercoris DSM 13279
Subsystem of EMBL GEMs Collinsella stercoris DSM 13279, a genome-scale metabolic model of Collinsella stercoris DSM 13279. It holds 6 reactions and 9 genes.
The model file names no subsystems; reactions are grouped by the subsystem or pathway that their identifiers have in BiGG, VMH, KEGG or MetaCyc, so a group may be only a fragment of its pathway.

- Sedoheptulose 1,7-bisphosphate <-> Dihydroxyacetone phosphate + D-Erythrose 4-phosphate in the cytosol. Sedoheptulose 1,7-bisphosphate D-glyceraldehyde-3-phosphate-lyase (EC 4.1.2.13), encoded by NQ498_RS02725 [WP_006720557_1] or NQ498_RS01235 [WP_006720889_1].
- Glyceraldehyde 3-phosphate + Sedoheptulose 7-phosphate <-> D-Erythrose 4-phosphate + D-Fructose 6-phosphate in the cytosol. Transaldolase (EC 2.2.1.2), encoded by NQ498_RS04705 [WP_006719592_1].
- D-Erythrose 4-phosphate + D-Xylulose 5-phosphate <-> D-Fructose 6-phosphate + Glyceraldehyde 3-phosphate in the cytosol. Transketolase (EC 2.2.1.1), encoded by (NQ498_RS04710 [WP_006719593_1] and NQ498_RS04715 [WP_006719594_1]) or (NQ498_RS04875 [WP_006719665_1] and WP_040360595.1).
- Alpha-D-Ribose 5-phosphate + D-Xylulose 5-phosphate <-> Glyceraldehyde 3-phosphate + Sedoheptulose 7-phosphate in the cytosol. Transketolase (EC 2.2.1.1), encoded by (NQ498_RS04710 [WP_006719593_1] and NQ498_RS04715 [WP_006719594_1]) or (NQ498_RS04875 [WP_006719665_1] and WP_040360595.1).
- Alpha-D-Ribose 5-phosphate <-> D-Ribulose 5-phosphate in the cytosol. Ribose-5-phosphate isomerase (EC 5.3.1.6), encoded by rpiB [WP_006721723_1].
- D-Ribulose 5-phosphate <-> D-Xylulose 5-phosphate in the cytosol. Ribulose 5-phosphate 3-epimerase (EC 5.1.3.1), encoded by rpe [WP_040361230_1].